Transport in an organism or community that the file does not name
Subsystem of ST32125_grampos_2022gapclosed (jeremymchacon/comets_protocols), a genome-scale metabolic model of an organism or community that the file does not name. It holds 140 reactions and 195 genes.
The model file names no subsystems; reactions are grouped by the subsystem or pathway that their identifiers have in BiGG, VMH, KEGG or MetaCyc, so a group may be only a fragment of its pathway.

- H+ [extracellular space] + 2 Hydroxymethyl phenol [extracellular space] <=> H+ [cytosol] + 2 Hydroxymethyl phenol [cytosol]. 2  hydroxymethyl phenol transport inout via proton symport, no gene assigned.
- H+ [extracellular space] + 2-Phosphoglycolate [extracellular space] <=> 2-Phosphoglycolate [cytosol] + H+ [cytosol]. 2 Phosphoglycolate transport inout via proton symport, no gene assigned.
- 3'-AMP [extracellular space] + H+ [extracellular space] <=> H+ [cytosol] + 3'-AMP [cytosol]. 3  AMP transport inout via proton symport, no gene assigned.
- 3'-cmp [extracellular space] + H+ [extracellular space] <=> H+ [cytosol] + 3'-cmp [cytosol]. 3  CMP transport in via proton symport, no gene assigned.
- 3'-GMP [extracellular space] + H+ [extracellular space] <=> H+ [cytosol] + 3'-GMP [cytosol]. Guanosine 3  phsophate transport inout via proton symport, no gene assigned.
- 3'-UMP [extracellular space] + H+ [extracellular space] <=> H+ [cytosol] + 3'-UMP [cytosol]. 3  UMP transport in via proton symport, no gene assigned.
- L Arabinitol [extracellular space] <=> L Arabinitol [cytosol]. L arabinitol transport via passive diffusion, no gene assigned.
- Phosphoenolpyruvate [cytosol] + N-Acetyl-D-glucosamine [extracellular space] => N-Acetyl-D-glucosamine 6-phosphate [cytosol] + Pyruvate [cytosol]. N-Acetyl-D-glucosamine transport via PEP:Pyr PTS, encoded by G_ST2767728112 or (G_ST2767728111 and ST2767729851) or (G_ST2767728113 and ST2767729852).
- Acetyl-cystine-bimane [cytosol] <=> Acetyl-cystine-bimane [extracellular space]. ACYSBMNt, no gene assigned.
- Adenosine [extracellular space] + H+ [extracellular space] => Adenosine [cytosol] + H+ [cytosol]. Adenosine transport in via proton symport, encoded by ST2767723394.
- ATP [cytosol] + H2O [cytosol] + L-Alanine [extracellular space] => ADP [cytosol] + L-Alanine [cytosol] + H+ [cytosol] + Phosphate [cytosol]. L-alanine transport via ABC system, encoded by (G_ST2767726244 and ST2767729122 and ST2767729123) or (G_ST2767729123 and ST2767729124 and ST2767729125).
- Phosphoenolpyruvate [cytosol] + Arbutin [extracellular space] => Arbutin 6-phosphate [cytosol] + Pyruvate [cytosol]. Arbutin transport via PEPPyr PTS, encoded by G_ST2767729851 and ST2767729852. Closed in the default model.
- L-Asparagine [extracellular space] + H+ [extracellular space] <=> L-Asparagine [cytosol] + H+ [cytosol]. L asparagine reversible transport via proton symport, encoded by ST2767730667.
- ATP [cytosol] + H2O [cytosol] + L-Aspartate [extracellular space] => ADP [cytosol] + L-Aspartate [cytosol] + H+ [cytosol] + Phosphate [cytosol]. L-aspartate transport via ABC system (EC 3.6.3.21), encoded by G_ST2767725234 and ST2767731730.
- Beta-Alanine [extracellular space] + H+ [extracellular space] => Beta-Alanine [cytosol] + H+ [cytosol]. Beta Alanine transport in via proton symport, encoded by ST2767728436.
- Bimane [cytosol] <=> Bimane [extracellular space]. BMNt, no gene assigned.
- ATP [cytosol] + H2O [cytosol] + Butanesulfonate [extracellular space] => ADP [cytosol] + H+ [cytosol] + Phosphate [cytosol] + Butanesulfonate [cytosol]. Butanesulfonate transport via ABC system, encoded by G_ST2767724836 and ST2767731725.
- Cadmium [cytosol] + H+ [extracellular space] + Potassium [extracellular space] => H+ [cytosol] + Potassium [cytosol] + Cadmium [extracellular space]. Cadminum transport out via antiport, encoded by ST2767724240.
- ATP [cytosol] + H2O [cytosol] + Choline [extracellular space] => ADP [cytosol] + Choline [cytosol] + H+ [cytosol] + Phosphate [cytosol]. Choline transport via ABC system, encoded by G_ST2767728087 or (G_ST2767725161 and ST2767728086) or (G_ST2767728086 and ST2767728087) or (G_ST2767723765 and ST2767724896 and ST2767724901 and ST2767724903).
- ATP [cytosol] + H2O [cytosol] + Choline sulfate [extracellular space] => ADP [cytosol] + H+ [cytosol] + Phosphate [cytosol] + Choline sulfate [cytosol]. Choline sulfate transport in via ABC system, encoded by ST2767728087.
- ATP [cytosol] + H2O [cytosol] + L-Carnitine [extracellular space] => ADP [cytosol] + L-Carnitine [cytosol] + H+ [cytosol] + Phosphate [cytosol]. L-carnitine transport via ABC system, encoded by G_ST2767728087 or (G_ST2767725161 and ST2767728086) or (G_ST2767723765 and ST2767724896 and ST2767724901 and ST2767724903).
- H+ [extracellular space] + Chromate [cytosol] => H+ [cytosol] + Chromate [extracellular space]. Chromate transport out via proton antiport, no gene assigned.
- Cytosine [extracellular space] + H+ [extracellular space] => Cytosine [cytosol] + H+ [cytosol]. Cytosine transport in via proton symport, encoded by G_ST2767723394 or ST2767723864 or ST2767730651.
- ATP [cytosol] + H2O [cytosol] + Crotonobetaine [extracellular space] => ADP [cytosol] + Crotonobetaine [cytosol] + H+ [cytosol] + Phosphate [cytosol]. Crotonobetaine transport in via ABC system, encoded by ST2767728087.
- H+ [extracellular space] + Diacetyl [cytosol] => H+ [cytosol] + Diacetyl [extracellular space]. Diacetyl transport out via proton antiport, no gene assigned.
- D-Alanine [cytosol] + H+ [cytosol] => D-Alanine [extracellular space] + H+ [extracellular space]. D-alanine transport via proton symport, encoded by G_ST2767728103 or ST2767728478.
- Dihydroxyacetone [extracellular space] <=> Dihydroxyacetone [cytosol]. Dihydroxyacetone transport via facilitated diffusion, no gene assigned.
- ATP [cytosol] + H2O [cytosol] + Cys-Gly [extracellular space] => ADP [cytosol] + Cys-Gly [cytosol] + H+ [cytosol] + Phosphate [cytosol]. Dipeptide transport via ABC system  cgly, encoded by G_ST2767725977 and ST2767725980 and ST2767725981 and ST2767731713.
- H+ [extracellular space] + D-Serine [extracellular space] <=> H+ [cytosol] + D-Serine [cytosol]. D-serine transport via proton symport, encoded by G_ST2767728103 or ST2767728478.
- ATP [cytosol] + H2O [cytosol] + Ethanesulfonate [extracellular space] => ADP [cytosol] + H+ [cytosol] + Phosphate [cytosol] + Ethanesulfonate [cytosol]. Ethanesulfonate transport via ABC system, encoded by G_ST2767724836 and ST2767731725.
- ATP [cytosol] + H2O [cytosol] + Fe2+ [extracellular space] => ADP [cytosol] + Fe2+ [cytosol] + H+ [cytosol] + Phosphate [cytosol]. Iron (II) transport via ABC system, encoded by G_ST2767728486 or (G_ST2767723685 and ST2767730374).
- ATP [cytosol] + H2O [cytosol] + Fe3+ [extracellular space] => ADP [cytosol] + Fe3+ [cytosol] + H+ [cytosol] + Phosphate [cytosol]. Iron (III) transport via ABC system (EC 3.6.3.30), encoded by G_ST2767730908 or ST2767731080 or (G_ST2767723685 and ST2767730374) or (G_ST2767730908 and ST2767731080).
- Fe3+ [extracellular space] => Fe3+ [cytosol]. Ferric iron uptake, plasma membrane, encoded by G_ST2767723598 and ST2767728832 and ST2767728833.
- ATP [cytosol] + H2O [cytosol] + 2 Citrate [extracellular space] + Fe3+ [extracellular space] => ADP [cytosol] + 2 Citrate [cytosol] + Fe3+ [cytosol] + H+ [cytosol] + Phosphate [cytosol]. Iron  III  dicitrate transport via ABC system, encoded by G_ST2767725581 or ST2767731080 or (G_ST2767725581 and ST2767731080).
- Phosphoenolpyruvate [cytosol] + D-Fructose [extracellular space] => D-Fructose 1-phosphate [cytosol] + Pyruvate [cytosol]. D-fructose transport via PEP:Pyr PTS, encoded by G_ST2767727803 or ST2767729851 or (G_ST2767727803 and ST2767729851).
- D-Fructose [periplasm] + H+ [periplasm] => D-Fructose [cytosol] + H+ [cytosol]. D-fructose transport in via proton symport (periplasm), encoded by ST2767725435.
- Fumarate [extracellular space] + H+ [extracellular space] <=> Fumarate [cytosol] + H+ [cytosol]. Fumarate reversible transport via symport, encoded by ST2767725621.
- ATP [cytosol] + H2O [cytosol] + D-Galactose [extracellular space] => ADP [cytosol] + D-Galactose [cytosol] + H+ [cytosol] + Phosphate [cytosol]. D-galactose transport via ABC system (EC 3.6.3.17), encoded by (G_ST2767724160 and ST2767726246) or (G_ST2767728868 and ST2767728869).
- D-Galactose [extracellular space] + H+ [extracellular space] => D-Galactose [cytosol] + H+ [cytosol]. D galactose transport in via proton symport, encoded by ST2767725012.
- D-Galacturonate [extracellular space] + H+ [extracellular space] <=> D-Galacturonate [cytosol] + H+ [cytosol]. D-galacturonate transport via proton symport, reversible, encoded by ST2767727664.
- Phosphoenolpyruvate [cytosol] + D-Glucosamine [extracellular space] => D-Glucosamine 6-phosphate [cytosol] + Pyruvate [cytosol]. D-glucosamine transport via PEP:Pyr PTS, encoded by G_ST2767728112 and ST2767729851.
- ATP [cytosol] + H2O [cytosol] + Gamma-butyrobetaine [extracellular space] => ADP [cytosol] + Gamma-butyrobetaine [cytosol] + H+ [cytosol] + Phosphate [cytosol]. Gamma butyrobetaine transport in via ABC system, encoded by ST2767728087.
- ATP [cytosol] + H2O [cytosol] + D-Glucose [extracellular space] => ADP [cytosol] + D-Glucose [cytosol] + H+ [cytosol] + Phosphate [cytosol]. D-glucose transport via ABC system (EC 3.6.3.17), encoded by (G_ST2767728868 and ST2767728869) or (G_ST2767724355 and ST2767724356 and ST2767728416).
- H+ [extracellular space] + D Gluconate [extracellular space] => H+ [cytosol] + D Gluconate [cytosol]. D gluconate transport via proton symport, encoded by ST2767726141.
- D-Gluconate [extracellular space] + H+ [extracellular space] <=> D-Gluconate [cytosol] + H+ [cytosol]. D-gluconate transport via proton symport, reversible, encoded by ST2767726141.
- Phosphoenolpyruvate [cytosol] + D-Glucose [extracellular space] => D-Glucose 6-phosphate [cytosol] + Pyruvate [cytosol]. D-glucose transport via PEP:Pyr PTS, encoded by G_ST2767729851 or ST2767729852 or (G_ST2767728112 and ST2767729852) or (G_ST2767728113 and ST2767729852) or (G_ST2767728112 and ST2767728113 and ST2767729852).
- D-Glucuronate [extracellular space] + H+ [extracellular space] <=> D-Glucuronate [cytosol] + H+ [cytosol]. D-glucuronate transport via proton symport, reversible, encoded by ST2767727664.
- ATP [cytosol] + H2O [cytosol] + L-Glutamine [extracellular space] => ADP [cytosol] + L-Glutamine [cytosol] + H+ [cytosol] + Phosphate [cytosol]. L-glutamine transport via ABC system (EC 3.6.3.21), encoded by G_ST2767725161 or (G_ST2767728188 and ST2767729432) or (G_ST2767725234 and ST2767728368 and ST2767729182) or (G_ST2767728189 and ST2767729294 and ST2767729296).
- ATP [cytosol] + H2O [cytosol] + L-Glutamate [extracellular space] => ADP [cytosol] + L-Glutamate [cytosol] + H+ [cytosol] + Phosphate [cytosol]. L-glutamate transport via ABC system (EC 3.6.3.21), encoded by (G_ST2767725234 and ST2767731730) or (G_ST2767728188 and ST2767729296).
- ATP [cytosol] + H2O [cytosol] + Beta-1,3/1,4-glucan (Barley, n=6, Glc beta1->3,4 Glc) [extracellular space] => ADP [cytosol] + H+ [cytosol] + Phosphate [cytosol] + Beta-1,3/1,4-glucan (Barley, n=6, Glc beta1->3,4 Glc) [cytosol]. Glucan transport via ATP transporter, no gene assigned.
- ATP [cytosol] + H2O [cytosol] + Beta-1,3/1,4-glucan (Barley, n=4, Glc beta1->3,4 Glc) [extracellular space] => ADP [cytosol] + H+ [cytosol] + Phosphate [cytosol] + Beta-1,3/1,4-glucan (Barley, n=4, Glc beta1->3,4 Glc) [cytosol]. Glucan transport via ATP transporter, no gene assigned.
- ATP [cytosol] + H2O [cytosol] + Glycine betaine [extracellular space] => ADP [cytosol] + Glycine betaine [cytosol] + H+ [cytosol] + Phosphate [cytosol]. Glycine betaine transport via ABC system, encoded by G_ST2767728087 or (G_ST2767725161 and ST2767728086) or (G_ST2767729591 and ST2767731151) or (G_ST2767723765 and ST2767724896 and ST2767724901 and ST2767724903).
- ATP [cytosol] + H2O [cytosol] + Glycerol 3-phosphate [extracellular space] => ADP [cytosol] + Glycerol 3-phosphate [cytosol] + H+ [cytosol] + Phosphate [cytosol]. Sn-Glycerol 3-phosphate transport via ABC system (EC 3.6.3.20), encoded by (G_ST2767724030 and ST2767728414) or (G_ST2767724307 and ST2767728629 and ST2767730024) or (G_ST2767724028 and ST2767727520 and ST2767727551 and ST2767730932) or (G_ST2767728414 and ST2767728627 and ST2767728869 and ST2767728870).
- Glycerol [extracellular space] => Glycerol [cytosol]. Glycerol transport via uniport (facilitated diffusion), encoded by ST2767729547.
- H+ [periplasm] + Hexadecanoate (n-C16:0) [periplasm] => H+ [cytosol] + Hexadecanoate (n-C16:0) [cytosol]. Hexadecanoate transport via proton symport, encoded by ST2767727207.
- ATP [cytosol] + H2O [cytosol] + Hexanesulfonate [extracellular space] => ADP [cytosol] + H+ [cytosol] + Phosphate [cytosol] + Hexanesulfonate [cytosol]. Hexanesulfonate transport via ABC system, encoded by G_ST2767724836 and ST2767731725.
- ATP [cytosol] + H2O [cytosol] + L-Histidine [extracellular space] => ADP [cytosol] + H+ [cytosol] + L-Histidine [cytosol] + Phosphate [cytosol]. L-histidine transport via ABC system (EC 3.6.3.21), encoded by ST2767731731.
- H+ [extracellular space] + Hydroquinone [extracellular space] <=> H+ [cytosol] + Hydroquinone [cytosol]. Hydroquinone transport inout via proton symport, no gene assigned.
- Indole 3 acetaldehyde [cytosol] <=> Indole 3 acetaldehyde [extracellular space]. Indoleacetaldehyde transport  extracellular, no gene assigned.
- ATP [cytosol] + H2O [cytosol] + L-Isoleucine [extracellular space] => ADP [cytosol] + H+ [cytosol] + L-Isoleucine [cytosol] + Phosphate [cytosol]. L-isoleucine transport via ABC system, encoded by (G_ST2767726244 and ST2767729122 and ST2767729123) or (G_ST2767729123 and ST2767729124 and ST2767729125).
- H+ [extracellular space] + L-Isoleucine [extracellular space] <=> H+ [cytosol] + L-Isoleucine [cytosol]. L isoleucine reversible transport via proton symport, encoded by G_ST2767723388 or (G_ST2767723388 and ST2767723389).
- H+ [extracellular space] + Inosine [extracellular space] => H+ [cytosol] + Inosine [cytosol]. Inosine transport in via proton symport, encoded by ST2767723394. Closed in the default model.
- ATP [cytosol] + H2O [cytosol] + Myo-Inositol [extracellular space] => ADP [cytosol] + H+ [cytosol] + Myo-Inositol [cytosol] + Phosphate [cytosol]. Inositol transport in via ABC transport, encoded by G_ST2767725625 and ST2767725626 and ST2767728414 and ST2767730933.
- ATP [cytosol] + H2O [cytosol] + Isethionate [extracellular space] => ADP [cytosol] + H+ [cytosol] + Phosphate [cytosol] + Isethionate [cytosol]. Isethionate transport via ABC system, encoded by G_ST2767724836 and ST2767731725.
- ATP [cytosol] + H2O [cytosol] + Potassium [extracellular space] => ADP [cytosol] + H+ [cytosol] + Potassium [cytosol] + Phosphate [cytosol]. Potassium ABC transporter (EC 3.6.3.12), encoded by G_ST2767724129 or ST2767726858 or (G_ST2767724129 and ST2767726858 and ST2767726859).
- Potassium [extracellular space] => Potassium [cytosol]. Potassium transport via uniport (facilitated diffusion), encoded by G_ST2767725084 or ST2767728717.
- ATP [cytosol] + H2O [cytosol] + Lactose [extracellular space] => ADP [cytosol] + H+ [cytosol] + Lactose [cytosol] + Phosphate [cytosol]. Lactose transport via ABC system (import), encoded by (G_ST2767723944 and ST2767728373) or (G_ST2767730025 and ST2767730932).
- ATP [cytosol] + H2O [cytosol] + L-Cysteate [extracellular space] => ADP [cytosol] + H+ [cytosol] + Phosphate [cytosol] + L-Cysteate [cytosol]. Cysteate transport via ABC system, encoded by G_ST2767724836 and ST2767731725.
- ATP [cytosol] + H2O [cytosol] + L-Leucine [extracellular space] => ADP [cytosol] + H+ [cytosol] + L-Leucine [cytosol] + Phosphate [cytosol]. L-leucine transport via ABC system, encoded by (G_ST2767726244 and ST2767729122 and ST2767729123) or (G_ST2767729123 and ST2767729124 and ST2767729125).
- H+ [extracellular space] + L-Leucine [extracellular space] <=> H+ [cytosol] + L-Leucine [cytosol]. L leucine reversible transport via proton symport, encoded by G_ST2767723388 or (G_ST2767723388 and ST2767723389).
- L-Lactate [cytosol] + H+ [extracellular space] => H+ [cytosol] + L-Lactate [extracellular space]. L LACt3, encoded by ST2767723969.
- ATP [cytosol] + H2O [cytosol] + Laminaribiose [extracellular space] => ADP [cytosol] + H+ [cytosol] + Phosphate [cytosol] + Laminaribiose [cytosol]. Laminoribiose transport via ABC-transporter, encoded by G_ST2767728868 and ST2767728869.
- L-Lysine [cytosol] + H+ [extracellular space] => H+ [cytosol] + L-Lysine [extracellular space]. L lysine transport out via proton antiport reversible, encoded by ST2767728592.
- H+ [extracellular space] + L-Malate [extracellular space] <=> H+ [cytosol] + L-Malate [cytosol]. L malate reversible transport via proton symport, encoded by ST2767725621.
- ATP [cytosol] + H2O [cytosol] + Maltose [extracellular space] => ADP [cytosol] + H+ [cytosol] + Maltose [cytosol] + Phosphate [cytosol]. Maltose transport via ABC system (EC 3.6.3.19), encoded by G_ST2767723943 or ST2767728869 or (G_ST2767724357 and ST2767728166) or (G_ST2767728868 and ST2767728869) or (G_ST2767724166 and ST2767728375 and ST2767730024) or (G_ST2767724355 and ST2767724356 and ST2767728416) or (G_ST2767728868 and ST2767728869 and ST2767728870) or (G_ST2767728414 and ST2767728627 and ST2767728869 and ST2767728870).
- ATP [cytosol] + H2O [cytosol] + Maltoheptaose [extracellular space] => ADP [cytosol] + H+ [cytosol] + Maltoheptaose [cytosol] + Phosphate [cytosol]. MALTHPabc, encoded by G_ST2767724355 and ST2767724356 and ST2767728416.
- ATP [cytosol] + H2O [cytosol] + Maltohexaose [extracellular space] => ADP [cytosol] + H+ [cytosol] + Maltohexaose [cytosol] + Phosphate [cytosol]. Maltohexaose transport via ABC system, encoded by G_ST2767724357 and ST2767728166.
- ATP [cytosol] + H2O [cytosol] + Maltotriose [extracellular space] => ADP [cytosol] + H+ [cytosol] + Maltotriose [cytosol] + Phosphate [cytosol]. Maltotriose transport via ABC system (EC 3.6.3), encoded by G_ST2767723943 or (G_ST2767724357 and ST2767728166) or (G_ST2767728868 and ST2767728869).
- Phosphoenolpyruvate [cytosol] + D-Mannose [extracellular space] => D-Mannose 6-phosphate [cytosol] + Pyruvate [cytosol]. D-mannose transport via PEP:Pyr PTS, encoded by G_ST2767727991 and ST2767729851.
- ATP [cytosol] + H2O [cytosol] + Melibiose [extracellular space] => ADP [cytosol] + H+ [cytosol] + Melibiose [cytosol] + Phosphate [cytosol]. Melibiose transport via ABC system (import), encoded by G_ST2767728868 and ST2767728869.
- ATP [cytosol] + H2O [cytosol] + L-Methionine [extracellular space] => ADP [cytosol] + H+ [cytosol] + L-Methionine [cytosol] + Phosphate [cytosol]. L-methionine transport via ABC system, encoded by G_ST2767729664 or (G_ST2767729430 and ST2767731731) or (G_ST2767728044 and ST2767729665 and ST2767729666).
- ATP [cytosol] + H2O [cytosol] + Magnesium [extracellular space] => ADP [cytosol] + H+ [cytosol] + Magnesium [cytosol] + Phosphate [cytosol]. Magnesium transport via ABC system (EC 3.6.3.2), encoded by ST2767730399.
- Magnesium [extracellular space] => Magnesium [cytosol]. Magnesium transport in/out via permease (no H+), encoded by G_ST2767729166 or ST2767730393.
- ATP [cytosol] + H2O [cytosol] + Mn2+ [extracellular space] => ADP [cytosol] + H+ [cytosol] + Mn2+ [cytosol] + Phosphate [cytosol]. Manganese transport via ABC system (EC 3.6.3.35), encoded by G_ST2767728588 or (G_ST2767728587 and ST2767728588) or (G_ST2767728587 and ST2767729374).
- ATP [cytosol] + H2O [cytosol] + Molybdate [extracellular space] => ADP [cytosol] + H+ [cytosol] + Molybdate [cytosol] + Phosphate [cytosol]. Molybdate transport via ABC system (EC 3.6.3.29), encoded by G_ST2767726686 or ST2767729869 or ST2767729871 or (G_ST2767729869 and ST2767729871).
- ATP [cytosol] + H2O [cytosol] + Methanesulfonate [extracellular space] => ADP [cytosol] + H+ [cytosol] + Methanesulfonate [cytosol] + Phosphate [cytosol]. Methanesulfonate transport via ABC system, encoded by G_ST2767724836 and ST2767731725.
- Sodium [cytosol] + 2 H+ [extracellular space] => 2 H+ [cytosol] + Sodium [extracellular space]. Sodium proton antiporter (H:NA is 2), encoded by ST2767726826.
- ATP [cytosol] + H2O [cytosol] + Nickel [extracellular space] => ADP [cytosol] + H+ [cytosol] + Nickel [cytosol] + Phosphate [cytosol]. Nickel transport via ABC system (EC 3.6.3.24), encoded by G_ST2767723596 or (G_ST2767728302 and ST2767730879).
- Phthiocerol dimycocerosate A (Mtb) [cytosol] => Phthiocerol dimycocerosate A (Mtb) [extracellular space]. Pdima translocase, no gene assigned.
- ATP [cytosol] + H2O [cytosol] + Phosphate [extracellular space] => ADP [cytosol] + H+ [cytosol] + 2 Phosphate [cytosol]. Phosphate transport via ABC system (EC 3.6.3.27), encoded by G_ST2767726882 or ST2767727440 or (G_ST2767727437 and ST2767727438 and ST2767727439).
- Phenol phthiocerol dimycocerosate (Mtb) [cytosol] => Phenol phthiocerol dimycocerosate (Mtb) [extracellular space]. Ppdima translocase, no gene assigned.
- ATP [cytosol] + H2O [cytosol] + L-Proline [extracellular space] => ADP [cytosol] + H+ [cytosol] + Phosphate [cytosol] + L-Proline [cytosol]. L-proline transport via ABC system, encoded by G_ST2767728087 or (G_ST2767725161 and ST2767728086) or (G_ST2767729590 and ST2767729591) or (G_ST2767729591 and ST2767731151) or (G_ST2767723765 and ST2767724896 and ST2767724901 and ST2767724903).
- ATP [cytosol] + H2O [cytosol] + Putrescine [extracellular space] => ADP [cytosol] + H+ [cytosol] + Phosphate [cytosol] + Putrescine [cytosol]. Putrescine transport via ABC system (EC 3.6.3.31), encoded by (G_ST2767723342 and ST2767723344 and ST2767723345) or (G_ST2767723343 and ST2767723344 and ST2767723345) or (G_ST2767723342 and ST2767723343 and ST2767723345 and ST2767725333) or (G_ST2767723343 and ST2767723344 and ST2767723345 and ST2767725370) or (G_ST2767731051 and ST2767731052 and ST2767731053 and ST2767731054).
- Putrescine [cytosol] + Agmatine [periplasm] <=> Agmatine [cytosol] + Putrescine [periplasm]. Agmatine/putrescine antiporter (periplasm), no gene assigned.
- Phosphoenolpyruvate [cytosol] + Salicin [extracellular space] => Pyruvate [cytosol] + Salicin 6-phosphate [cytosol]. Salicin transport via PEP:Pyr PTS, encoded by G_ST2767729851 and ST2767729852. Closed in the default model.
- ATP [cytosol] + H2O [cytosol] + L-Serine [periplasm] => ADP [cytosol] + H+ [cytosol] + Phosphate [cytosol] + L-Serine [cytosol]. L-serine transport via ABC system (periplasm), encoded by ST2767730908.
- H+ [cytosol] + L-Serine [cytosol] => H+ [extracellular space] + L-Serine [extracellular space]. L serine reversible transport via proton symport, encoded by ST2767728103.
- H+ [extracellular space] + Shikimate [extracellular space] <=> H+ [cytosol] + Shikimate [cytosol]. SKMt2, encoded by ST2767729179.
- ATP [cytosol] + H2O [cytosol] + Spermidine [extracellular space] => ADP [cytosol] + H+ [cytosol] + Phosphate [cytosol] + Spermidine [cytosol]. Spermidine transport via ABC system (EC 3.6.3.31), encoded by (G_ST2767723342 and ST2767723345) or (G_ST2767723342 and ST2767723344 and ST2767723345) or (G_ST2767723342 and ST2767723343 and ST2767723345 and ST2767725333) or (G_ST2767723343 and ST2767723344 and ST2767723345 and ST2767725370) or (G_ST2767731051 and ST2767731052 and ST2767731053 and ST2767731054).
- Sulfur [extracellular space] <=> Sulfur [cytosol]. Sulfur diffusion, spontaneous (no gene).
- Phosphoenolpyruvate [cytosol] + Sucrose [extracellular space] => Pyruvate [cytosol] + Sucrose 6-phosphate [cytosol]. Sucrose transport via PEP:Pyr PTS, encoded by G_ST2767729851 or ST2767729852 or (G_ST2767727569 and ST2767729851).
- ATP [cytosol] + H2O [cytosol] + Sucrose [periplasm] => ADP [cytosol] + H+ [cytosol] + Phosphate [cytosol] + Sucrose [cytosol]. Sucrose ABC transporter (periplasm), encoded by G_ST2767728037 and ST2767728416 and ST2767729210 and ST2767729211.
- ATP [cytosol] + H2O [cytosol] + Sulfoacetate [extracellular space] => ADP [cytosol] + H+ [cytosol] + Phosphate [cytosol] + Sulfoacetate [cytosol]. Sulfoacetate transport via ABC system, encoded by G_ST2767724836 and ST2767731725.
- ATP [cytosol] + H2O [cytosol] + Sulfate [extracellular space] => ADP [cytosol] + H+ [cytosol] + Phosphate [cytosol] + Sulfate [cytosol]. Sulfate transport via ABC system (EC 3.6.3.25), encoded by G_ST2767729769 or ST2767729869 or ST2767729871 or (G_ST2767728167 and ST2767729769) or (G_ST2767728694 and ST2767729769) or (G_ST2767729869 and ST2767729871).
- ATP [cytosol] + H2O [cytosol] + Taurine [extracellular space] => ADP [cytosol] + H+ [cytosol] + Phosphate [cytosol] + Taurine [cytosol]. Taurine transport via ABC system (EC 3.6.3.36), encoded by (G_ST2767723534 and ST2767726544) or (G_ST2767724836 and ST2767731725).
- ATP [cytosol] + H2O [cytosol] + Thiamin [extracellular space] => ADP [cytosol] + H+ [cytosol] + Phosphate [cytosol] + Thiamin [cytosol]. Thiamine transport via ABC system, encoded by G_ST2767725383 and ST2767725384.
- H+ [extracellular space] + L-Threonine [extracellular space] <=> H+ [cytosol] + L-Threonine [cytosol]. L threonine reversible transport via proton symport, encoded by ST2767726761.
- ATP [cytosol] + H2O [cytosol] + Trehalose [extracellular space] => ADP [cytosol] + H+ [cytosol] + Phosphate [cytosol] + Trehalose [cytosol]. Trehalose  transport via ABC system, encoded by G_ST2767723943 or (G_ST2767724355 and ST2767724356 and ST2767728416).
- Phosphoenolpyruvate [cytosol] + Trehalose [extracellular space] => Pyruvate [cytosol] + Alpha,alpha'-Trehalose 6-phosphate [cytosol]. Trehalose transport via PEP:Pyr PTS (EC 2.7.1.69), encoded by G_ST2767729851 or ST2767729852.
- ATP [cytosol] + H2O [cytosol] + Thiosulfate [extracellular space] => ADP [cytosol] + H+ [cytosol] + Phosphate [cytosol] + Thiosulfate [cytosol]. Thiosulfate transport via ABC system (EC 3.6.3.25), encoded by G_ST2767729769 or ST2767729869 or ST2767729871 or (G_ST2767728167 and ST2767729769) or (G_ST2767729869 and ST2767729871).
- H+ [extracellular space] + Uracil [extracellular space] => H+ [cytosol] + Uracil [cytosol]. Uracil transport in via proton symport, encoded by G_ST2767724591 or ST2767729780.
- H+ [extracellular space] + Urate [extracellular space] <=> H+ [cytosol] + Urate [cytosol]. Urate permease, encoded by ST2767730275.
- ATP [cytosol] + H2O [cytosol] + L-Valine [extracellular space] => ADP [cytosol] + H+ [cytosol] + Phosphate [cytosol] + L-Valine [cytosol]. L-valine transport via ABC system, encoded by (G_ST2767726244 and ST2767729122 and ST2767729123) or (G_ST2767729123 and ST2767729124 and ST2767729125).
- H+ [extracellular space] + L-Valine [extracellular space] <=> H+ [cytosol] + L-Valine [cytosol]. L valine reversible transport via proton symport, encoded by G_ST2767723388 or (G_ST2767723388 and ST2767723389).
- H+ [extracellular space] + Xanthine [extracellular space] => H+ [cytosol] + Xanthine [cytosol]. Xanthine transport in via proton symport, encoded by ST2767730275.
- ATP [cytosol] + H2O [cytosol] + Xylotriose [extracellular space] => ADP [cytosol] + H+ [cytosol] + Phosphate [cytosol] + Xylotriose [cytosol]. Xylotriose ABC transport, no gene assigned.
- ATP [cytosol] + H2O [cytosol] + D-Xylose [extracellular space] => ADP [cytosol] + H+ [cytosol] + Phosphate [cytosol] + D-Xylose [cytosol]. D-xylose transport via ABC system, encoded by (G_ST2767725976 and ST2767731218) or (G_ST2767724160 and ST2767724161 and ST2767726246) or (G_ST2767724355 and ST2767724356 and ST2767728416) or (G_ST2767728683 and ST2767728684 and ST2767728685).
- ATP [cytosol] + H2O [cytosol] + Xylan (4 backbone units, 1 glcur side chain) [extracellular space] => ADP [cytosol] + H+ [cytosol] + Phosphate [cytosol] + Xylan (4 backbone units, 1 glcur side chain) [cytosol]. Oligo-xylan ABC transport, encoded by G_ST2767725976 and ST2767731218.
- ATP [cytosol] + H2O [cytosol] + Xylobiose [extracellular space] => ADP [cytosol] + H+ [cytosol] + Phosphate [cytosol] + Xylobiose [cytosol]. Xylobiose ABC transport, no gene assigned.
- H+ [extracellular space] + D-Xylose [extracellular space] => H+ [cytosol] + D-Xylose [cytosol]. D-xylose transport in via proton symport, encoded by ST2767725012.
- H+ [extracellular space] + Dextrin [extracellular space] => H+ [cytosol] + Dextrin [cytosol]. Dextrin transport in via proton symport, no gene assigned.
- Glycogen [extracellular space] => Glycogen [cytosol]. Glycogen transport in, no gene assigned.
- Phosphoenolpyruvate [cytosol] + D-Mannitol [extracellular space] => D-Mannitol 1-phosphate [cytosol] + Pyruvate [cytosol]. Mannitol transport via PEP:Pyr PTS, no gene assigned.
- H+ [extracellular space] + Palatinose [extracellular space] => H+ [cytosol] + Palatinose [cytosol]. Palatinose transport in via proton symport, no gene assigned.
- ATP [cytosol] + H2O [cytosol] + L-Rhamnose [extracellular space] => ADP [cytosol] + H+ [cytosol] + Phosphate [cytosol] + L-Rhamnose [cytosol]. L-rhamnose transport (ATP-dependent), no gene assigned.
- ATP [cytosol] + H2O [cytosol] + R Acetoin [extracellular space] => ADP [cytosol] + H+ [cytosol] + Phosphate [cytosol] + R Acetoin [cytosol]. Acetoin transport via ABC system, encoded by G_ST2767725089 and ST2767727914.
- ATP [cytosol] + H2O [cytosol] + R Acetoin [cytosol] => ADP [cytosol] + H+ [cytosol] + Phosphate [cytosol] + R Acetoin [extracellular space]. Acetoin efflux  via ABC system, encoded by G_ST2767725089 and ST2767727914.
- ATP [cytosol] + H2O [cytosol] + L-Arabinose [extracellular space] => ADP [cytosol] + L-Arabinose [cytosol] + H+ [cytosol] + Phosphate [cytosol]. L-arabinose transport via ABC system (EC 3.6.3.17), encoded by G_ST2767728222 or ST2767730247 or (G_ST2767724306 and ST2767728222 and ST2767728629). Closed in the default model.
- L-Arabinose [cytosol] + H+ [cytosol] => L-Arabinose [extracellular space] + H+ [extracellular space]. L-arabinose transport via proton symport, encoded by ST2767725517.
- ATP [cytosol] + Calcium [cytosol] + H2O [cytosol] => ADP [cytosol] + H+ [cytosol] + Phosphate [cytosol] + Calcium [extracellular space]. Calcium efflux  via ABC system (EC 3.6.3, 3.6.3.8), encoded by ST2767727598.
- Calcium [cytosol] + H+ [extracellular space] <=> H+ [cytosol] + Calcium [extracellular space]. Calcium transport inout via proton antiporter, encoded by ST2767729178.
- Calcium [extracellular space] + Citrate [extracellular space] + H+ [extracellular space] => Calcium [cytosol] + Citrate [cytosol] + H+ [cytosol]. Citrate transport in via Ca complex, encoded by ST2767729475.
- ATP [cytosol] + H2O [cytosol] + Co2+ [extracellular space] => ADP [cytosol] + Co2+ [cytosol] + H+ [cytosol] + Phosphate [cytosol]. Cobalt transport via ABC system, encoded by G_ST2767723987 or ST2767724522 or ST2767728767.
- Co2+ [cytosol] <=> Co2+ [extracellular space]. Cobalt (Co+2) transport via diffusion (extracellular to cytoplasm), encoded by G_ST2767729166 or ST2767730393.
- ATP [cytosol] + H2O [cytosol] + Cu2+ [extracellular space] => ADP [cytosol] + Cu2+ [cytosol] + H+ [cytosol] + Phosphate [cytosol]. Copper transport via ABC system (EC 3.6.3.4), encoded by ST2767728300.
- ATP [cytosol] + Cu2+ [cytosol] + H2O [cytosol] => ADP [cytosol] + H+ [cytosol] + Phosphate [cytosol] + Cu2+ [extracellular space]. Copper export via ATPase (EC 3.6.3.4), encoded by G_ST2767727240 or ST2767728300.
- ATP [cytosol] + H2O [cytosol] + D-Ribose [extracellular space] => ADP [cytosol] + H+ [cytosol] + Phosphate [cytosol] + D-Ribose [cytosol]. D-ribose transport via ABC system (EC 3.6.3.17), encoded by G_ST2767726246 or (G_ST2767724019 and ST2767728684) or (G_ST2767724020 and ST2767726245) or (G_ST2767724021 and ST2767726246) or (G_ST2767724019 and ST2767724020 and ST2767724276) or (G_ST2767724355 and ST2767724356 and ST2767728416). Closed in the default model.
- ATP [cytosol] + H2O [cytosol] + D-Ribose [cytosol] => ADP [cytosol] + H+ [cytosol] + Phosphate [cytosol] + D-Ribose [extracellular space]. D ribose transport out via ABC system, encoded by G_ST2767724021 and ST2767726246.
- Zinc [cytosol] + H+ [extracellular space] + Potassium [extracellular space] => H+ [cytosol] + Potassium [cytosol] + Zinc [extracellular space]. Zinc transport out via antiport, encoded by ST2767724240.
- ATP [cytosol] + H2O [cytosol] + Zinc [extracellular space] => ADP [cytosol] + H+ [cytosol] + Phosphate [cytosol] + Zinc [cytosol]. Zinc transport via ABC system (EC 3.6.3.5), encoded by G_ST2767724522 or ST2767728587 or (G_ST2767728587 and ST2767728588) or (G_ST2767728587 and ST2767729374) or (G_ST2767728587 and ST2767728589 and ST2767731951).

Genes: G_ST2767728112, G_ST2767728111, ST2767729851, G_ST2767728113, ST2767729852, G_ST2767725089, ST2767727914, ST2767723394, G_ST2767726244, ST2767729122, ST2767729123, G_ST2767729123, ST2767729124, ST2767729125, G_ST2767728222, ST2767730247, G_ST2767724306, ST2767728222, ST2767728629, ST2767725517, G_ST2767729851, ST2767730667, G_ST2767725234, ST2767731730, ST2767728436, G_ST2767724836, ST2767731725, ST2767727598, ST2767729178, ST2767724240, G_ST2767728087, G_ST2767725161, ST2767728086, G_ST2767728086, ST2767728087, G_ST2767723765, ST2767724896, ST2767724901, ST2767724903, ST2767729475, G_ST2767723987, ST2767724522, ST2767728767, G_ST2767729166, ST2767730393, G_ST2767723394, ST2767723864, ST2767730651, ST2767728300, G_ST2767727240, G_ST2767728103, ST2767728478, G_ST2767725977, ST2767725980, ST2767725981, ST2767731713, G_ST2767728486, G_ST2767723685, ST2767730374, G_ST2767730908, ST2767731080, G_ST2767723598, ST2767728832, ST2767728833, G_ST2767725581, G_ST2767727803, ST2767725435, ST2767725621, G_ST2767724160, ST2767726246, G_ST2767728868, ST2767728869, ST2767725012, ST2767727664, G_ST2767724355, ST2767724356, ST2767728416, ST2767726141, ST2767728113, G_ST2767728188, ST2767729432, ST2767728368, ST2767729182, G_ST2767728189, ST2767729294, ST2767729296, G_ST2767729591, ST2767731151, G_ST2767724030, ST2767728414, G_ST2767724307, ST2767730024, G_ST2767724028, ST2767727520, ST2767727551, ST2767730932, G_ST2767728414, ST2767728627, ST2767728870, ST2767729547, ST2767727207, ST2767731731, G_ST2767723388, ST2767723389, G_ST2767725625, ST2767725626, ST2767730933, G_ST2767724129, ST2767726858, ST2767726859, G_ST2767725084, ST2767728717, G_ST2767723944, ST2767728373, G_ST2767730025, ST2767723969, ST2767728592, G_ST2767723943, G_ST2767724357, ST2767728166, G_ST2767724166, ST2767728375, G_ST2767727991, G_ST2767729664, G_ST2767729430, G_ST2767728044, ST2767729665, ST2767729666, ST2767730399, G_ST2767728588, G_ST2767728587, ST2767728588, ST2767729374, G_ST2767726686, ST2767729869, ST2767729871, G_ST2767729869, ST2767726826, G_ST2767723596, G_ST2767728302, ST2767730879, G_ST2767726882, ST2767727440, G_ST2767727437, ST2767727438, ST2767727439, G_ST2767729590, ST2767729591, G_ST2767723342, ST2767723344, ST2767723345, G_ST2767723343, ST2767723343, ST2767725333, ST2767725370, G_ST2767731051, ST2767731052, ST2767731053, ST2767731054, G_ST2767726246, G_ST2767724019, ST2767728684, G_ST2767724020, ST2767726245, G_ST2767724021, ST2767724020, ST2767724276, ST2767730908, ST2767728103, ST2767729179, G_ST2767727569, G_ST2767728037, ST2767729210, ST2767729211, G_ST2767729769, G_ST2767728167, ST2767729769, G_ST2767728694, G_ST2767723534, ST2767726544, G_ST2767725383, ST2767725384, ST2767726761, G_ST2767724591, ST2767729780, ST2767730275, G_ST2767725976, ST2767731218, ST2767724161, G_ST2767728683, ST2767728685, G_ST2767724522, ST2767728587, ST2767728589, ST2767731951